Nitrogen metabolism in Alloalcanivorax dieselolei B5
Subsystem of KBase model GCF_000300005.1, a genome-scale metabolic model of Alloalcanivorax dieselolei B5. It holds 6 reactions and 8 genes.
The model file names no subsystems; reactions are grouped by the subsystem or pathway that their identifiers have in BiGG, VMH, KEGG or MetaCyc, so a group may be only a fragment of its pathway.

1. nitric-oxide:oxidized azurin oxidoreductase, EC 1.7.2.1
   H2O + NO + Oxidized azurin <=> 2 H+ + Nitrite + Reduced azurin  (cytosol)
   Genes: B5T_RS06470

2. ammonium-hydroxide:NADP+ oxidoreductase, EC 1.6.6.-, 1.7.1.15, 1.7.1.4
   3 NADH + 5 H+ + Nitrite => 2 H2O + 3 NAD + NH3  (cytosol)
   Genes: B5T_RS13420 and B5T_RS02940 and B5T_RS02945 and B5T_RS13415

3. Nitrite reductase (NAD(P)H), EC 1.7.1.4
   3 NADPH + 5 H+ + Nitrite => 2 H2O + 3 NADP + NH3  (cytosol)
   Genes: (B5T_RS13420 and B5T_RS02940) or B5T_RS13415

4. carbonate hydro-lyase (carbon-dioxide-forming), EC 4.2.1.1
   H+ + H2CO3 <=> H2O + CO2  (cytosol)
   Genes: B5T_RS20385

5. Cyanate C-N-lyase, EC 4.2.1.104
   H+ + H2CO3 + Cyanate <=> CO2 + Carbamate  (cytosol)
   Genes: B5T_RS14020 and B5T_RS05400

6. carbamate hydro-lyase, EC 3.5.1.110, 4.2.1.104
   2 H+ + Carbamate <=> CO2 + NH3  (cytosol)
   Genes: B5T_RS14020 and B5T_RS05400

Genes: B5T_RS13420, B5T_RS02940, B5T_RS02945, B5T_RS13415, B5T_RS14020, B5T_RS05400, B5T_RS06470, B5T_RS20385